AGORA2 Salmonella enterica subsp enterica serovar Enteritidis str CHS4, a genome-scale metabolic model of Salmonella enterica subsp enterica serovar Enteritidis str CHS4: subsystems with one or two reactions

Toluene degradation
1. (3S)-3-Hydroxyacyl-CoA:NAD+ oxidoreductase
   (Hydroxymethylphenyl)succinyl-CoA + Nicotinamide adenine dinucleotide <-> Benzoylsuccinyl-CoA + proton + Nicotinamide adenine dinucleotide - reduced  (cytosol)
   Genes: SEEECHS4_RS27805 or SEEECHS4_RS37120
2. 4-Carboxymethyl-4-methylbut-2-en-1,4-olide methylmutase
   4-Methylmuconolactone <-> 3-Methylmuconolactone  (cytosol)
   Genes: WP_000098736.1

Carbon fixation pathways in prokaryotes
1. 3-Hydroxypropionyl-CoA hydro-lyase
   3-hydroxypropanoyl-CoA(4-) <-> Water + acryloyl-CoA(4-)  (cytosol)
   Genes: (SEEECHS4_RS27805 or SEEECHS4_RS37120) or (SEEECHS4_RS40595 or WP_001069113.1)

alpha-Linolenic acid metabolism
1. 8-[(1R,2R)-3-oxo-2-{(Z)-pent-2-enyl}cyclopentyl]octanoate:NADP+ 4-oxidoreductase
   8-[(1R,2R)-3-Oxo-2-{(Z)-pent-2-enyl}cyclopentyl]octanoate + Nicotinamide adenine dinucleotide phosphate <-> 9(S),13(S)-12-Oxo-PDA + proton + Nicotinamide adenine dinucleotide phosphate - reduced  (cytosol)
   Genes: WP_000814354.1

Glycine, serine and threonine metabolism
1. 2-Aminobut-2-enoate aminohydrolase (spontaneous)
   2-Aminobut-2-enoate + Water <-> 2-Oxobutanoate + Ammonium  (cytosol)
   Genes: SEEECHS4_RS40910

Phosphonate and phosphinate metabolism
1. 2 aminoethylphosphonate pyruvate transaminase, EC 2.6.1.37
   (2-Aminoethyl)phosphonate + Pyruvate -> L-alanine + Phosphonoacetaldehyde  (cytosol)
   Genes: SEEECHS4_RS29250

Atrazine degradation
1. biuret amidohydrolase
   Biuret + Water <-> Allophanate + Ammonium  (cytosol)
   Genes: SEEECHS4_RS39380 or WP_000114987.1
2. Biuret amidohydrolase
   Biuret + Water + proton <-> Carbon dioxide + Ammonium + Urea  (cytosol)
   Genes: WP_000114987.1 or SEEECHS4_RS39380

Transport, extracellular
1. Benzamide diffusion extracellular to periplasm
   Benzamide [extracellular space] <-> Benzamide [periplasm]

Benzoate degradation
1. 1,2-dihydrodihydroxybenzoate dehydrogenase, EC 1.3.1.25
   cis-1,2-dihydroxycyclohexa-3,5-diene-1-carboxylate + Nicotinamide adenine dinucleotide -> Catechol + Carbon dioxide + proton + Nicotinamide adenine dinucleotide - reduced  (cytosol)
   Genes: WP_000752163.1
2. 4-Carboxy-2-hydroxymuconate semialdehyde Hydrolase
   4-Carboxy-2-hydroxymuconate semialdehyde + Water <-> 4-Carboxy-2-oxo-4-pentenoate + Formate + proton  (cytosol)
   Genes: SEEECHS4_RS44645

C5-branched dibasic acid metabolism
1. (3S)-citryl-CoA oxaloacetate-lyase (acetyl-CoA-forming)
   (3S)-Citryl-CoA <-> Acetyl-CoA + proton + Oxaloacetate  (cytosol)
   Genes: WP_000478653.1 or SEEECHS4_RS27530

Oxidative phosphorylation
1. Cytochrome c peroxidase, EC 1.11.1.5
   2 Ferrocytochrome C + Hydrogen peroxide + 2 proton -> 2 Ferricytochrome c + 2 Water  (cytosol)
   Genes: WP_000724474.1
2. Inorganic Diphosphatase, EC 3.6.1.1
   Water + Diphosphate -> proton + 2 hydrogenphosphate  (cytosol)
   Genes: (WP_000055079.1 or SEEECHS4_RS43210) or WP_001231952.1

Biosynthesis of siderophore group nonribosomal peptides
1. isochorismatase, EC 3.3.2.1
   Water + Isochorismate -> 2,3-Dihydro-2,3-dihydroxybenzoate + Pyruvate  (cytosol)
   Genes: SEEECHS4_RS28480 or WP_001007166.1
2. 2,3-dihydro-2,3-dihydroxybenzoate dehydrogenase, EC 1.3.1.28
   2,3-Dihydro-2,3-dihydroxybenzoate + Nicotinamide adenine dinucleotide <-> 2,3-Dihydroxybenzoate + proton + Nicotinamide adenine dinucleotide - reduced  (cytosol)
   Genes: SEEECHS4_RS28475

Nicotine degradation
1. 2,6-dihydroxypseudooxynicotine hydrolase
   2,6-Dihydroxypseudooxynicotine + Water <-> 2,6-Dihydroxypyridine + 4-Methylaminobutyrate + proton  (cytosol)
   Genes: SEEECHS4_RS44645
2. 2,3-Dimethylmalate pyruvate-lyase
   2,3-Dimethylmalate <-> Propionate + Pyruvate  (cytosol)
   Genes: WP_000640013.1

tRNA Charging
1. glutamyl-tRNA reductase, EC 1.2.1.70
   L-Glutamyl-tRNA(Glu) + proton + Nicotinamide adenine dinucleotide phosphate - reduced -> L-Glutamate 1-semialdehyde + Nicotinamide adenine dinucleotide phosphate + tRNA (Glu)  (cytosol)
   Genes: SEEECHS4_RS32970 or WP_000173208.1
2. Glutamyl-tRNA synthetase, EC 6.1.1.17
   ATP + L-glutamate + tRNA (Glu) -> AMP + L-Glutamyl-tRNA(Glu) + Diphosphate  (cytosol)
   Genes: SEEECHS4_RS27645

Inorganic ion metabolism
1. Hg:NADP+ oxidoreductase
   Mercury + Nicotinamide adenine dinucleotide phosphate <-> proton + Hg2+ + Nicotinamide adenine dinucleotide phosphate - reduced  (cytosol)
   Genes: SEEECHS4_RS44770

Xylene degradation
1. 2-Hydroxy-6-oxo-7-methylocta-2,4-dienoate acylhydrolase
   2-Hydroxy-6-oxo-7-methylocta-2,4-dienoate + Water <-> proton + Isobutyrate, 2-Methylpropanoate + 2-Oxopent-4-enoate  (cytosol)
   Genes: SEEECHS4_RS44645
2. 2-hydroxymuconic semi-aldehyde (m-xylene)
   Acetate + proton + 2-Oxopent-4-enoate <-> 2-Hydroxy-6-oxo-hept-2,4-dienoate + Water  (cytosol)
   Genes: SEEECHS4_RS44645

Arachidonic acid metabolism
1. Glutathione Peroxidase, EC 1.11.1.9
   5(S)-HPETE(1-) + 2 Reduced glutathione -> 5(S)-HETE + Oxidized glutathione + Water  (cytosol)
   Genes: SEEECHS4_RS40100 or WP_001181567.1

Histone phosphorylation
1. [Protein]-L-serine epimerase
   Protein serine <-> [Protein]-D-serine  (cytosol)
   Genes: WP_000201805.1 or SEEECHS4_RS31380
2. ATP:protein-L-histidine N(pi)-phosphotransferase
   ATP + Protein histidine -> ADP + proton + Protein N-pros-phosphohistidine  (cytosol)
   Genes: WP_000095689.1 or SEEECHS4_RS28065 or SEEECHS4_RS35965

Limonene and pinene degradation
1. cis-2-Methyl-5-isopropylhexa-2,5-dienal dehydrogenase
   cis-2-Methyl-5-isopropylhexa-2,5-dienal + Water + Nicotinamide adenine dinucleotide <-> cis-2-Methyl-5-isopropylhexa-2,5-dienoic acid + 2 proton + Nicotinamide adenine dinucleotide - reduced  (cytosol)
   Genes: SEEECHS4_RS30610 or WP_001289141.1 or WP_001713968.1
2. trans-2-Methyl-5-isopropylhexa-2,5-dienal dehydrogenase
   Water + Nicotinamide adenine dinucleotide + trans-2-Methyl-5-isopropylhexa-2,5-dienal <-> 2 proton + Nicotinamide adenine dinucleotide - reduced + trans-2-Methyl-5-isopropylhexa-2,5-dienoic acid  (cytosol)
   Genes: SEEECHS4_RS30610 or WP_001289141.1 or WP_001713968.1

Alkaloid synthesis
1. N-Methylputrescine:Oxygen Oxidoreductase (Deaminating), EC 1.4.3.6
   N-methylputrescinium(2+) + O2 -> 1-methylpyrrolinium + Hydrogen peroxide + Ammonium  (cytosol)
   Genes: WP_001094307.1

Naphthalene degradation
1. Spore photoproduct lyase (EC 4.1.99.-)
   2-Methylnaphthalene + Fumarate -> Naphthyl-2-methyl-succinic acid  (cytosol)
   Genes: WP_001076978.1
2. Acetyl-CoA:acetoacetyl-CoA transferase, alpha subunit (EC 2.8.3.8), EC 2.8.3.-
   Naphthyl-2-methyl-succinic acid + Succinyl-CoA <-> Naphthyl-2-methyl-succinyl-CoA + Succinate  (cytosol)
   Genes: SEEECHS4_RS40180 and SEEECHS4_RS40180

Chloroalkane and chloroalkene degradation
1. 3-Oxopropanoate hydro-lyase
   3-oxopropanoate <-> Water + Propynoate  (cytosol)
   Genes: WP_000157764.1

D-Arginine and D-ornithine metabolism
1. Ornithine racemase
   Ornithine <-> D-ornithinium(1+)  (cytosol)
   Genes: SEEECHS4_RS27805 or SEEECHS4_RS37120

Oxalate metabolism
1. Oxalate:CoA ligase (AMP-forming), EC 6.2.1.8
   ATP + Coenzyme A + proton + oxalate(2-) <-> AMP + oxalyl-CoA + Diphosphate  (cytosol)
   Genes: SEEECHS4_RS44675

Cyanoamino acid metabolism
1. (Z)-phenylacetaldehyde-oxime hydro-lyase
   (Z)-Phenylacetaldehyde oxime <-> Benzyl cyanide + Water  (cytosol)
   Genes: SEEECHS4_RS26970 or WP_000197907.1 or WP_000976814.1 or SEEECHS4_RS31510 or SEEECHS4_RS37670

Aminophosphonate metabolism
1. phosphonoacetaldehyde hydrolase, EC 3.11.1.1
   Water + Phosphonoacetaldehyde -> Acetaldehyde + hydrogenphosphate  (cytosol)
   Genes: WP_001675137.1 or SEEECHS4_RS29245

CoA catabolism
1. (R)-Pantetheine Amidohydrolase, EC 3.5.1.92
   Water + pantetheine -> cysteaminium + (R)-Pantothenate  (cytosol)
   Genes: WP_000368441.1 or SEEECHS4_RS39940
2. ATP:Pantothenate 4-Phosphotransferase, EC 2.7.1.33
   N-[(R)-pantothenoyl]-L-cysteinate + ATP <-> N-((R)-4-Phosphopantothenoyl)-L-cysteine + ADP + proton  (cytosol)
   Genes: SEEECHS4_RS30070

Lipoate metabolism
1. RE1944, EC 2.3.1.65
   ATP + Lipoate <-> lipoyl-AMP(1-) + Diphosphate  (cytosol)
   Genes: SEEECHS4_RS42730 or SEEECHS4_RS42725

Phosphatidylinositol phosphate metabolism
1. RE3270C
   Water + 1-phosphatidyl-1D-myo-inositol 3-phosphate(3-) <-> 1-phosphatidyl-1D-myo-inositol(1-) + hydrogenphosphate  (cytosol)
   Genes: WP_000106848.1

Carbon fixation in photosynthetic organisms
1. Sedoheptulose 1,7-bisphosphate 1-phosphohydrolase
   Water + Sedoheptulose 1,7-bisphosphate -> hydrogenphosphate + Sedoheptulose 7-phosphate  (cytosol)
   Genes: SEEECHS4_RS44875

Isoquinoline alkaloid biosynthesis
1. S-Adenosyl-L-methionine:unsaturated-phospholipid methyltransferase
   S-Adenosyl-L-methionine + Phospholipid olefinic fatty acid <-> S-Adenosyl-L-homocysteine + proton + Phospholipid methylene fatty acid  (cytosol)
   Genes: SEEECHS4_RS37060

Bile acid synthesis
1. Alcohol Dehydrogenase Bile Acid Biosynthesis
   Nicotinamide adenine dinucleotide + 5beta-cholestane-3alpha,7alpha,26-triol <-> proton + Nicotinamide adenine dinucleotide - reduced + 3alpha,7alpha-dihydroxy-5beta-cholestan-26-al  (cytosol)
   Genes: WP_000645184.1 or SEEECHS4_RS42965 or SEEECHS4_RS42195 or WP_000864924.1 or WP_000152558.1 or SEEECHS4_RS38265